Inorganic Ion Transport and Metabolism in Bacillus cytotoxicus NVH 391-98
Subsystem of KBase model GCF_000017425.1, a genome-scale metabolic model of Bacillus cytotoxicus NVH 391-98. It holds 12 reactions and 19 genes.
The model file names no subsystems; reactions are grouped by the subsystem or pathway that their identifiers have in BiGG, VMH, KEGG or MetaCyc, so a group may be only a fragment of its pathway.

- H+ [extracellular space] + Nitrite [extracellular space] <=> H+ [cytosol] + Nitrite [cytosol]. nitrite transport in via proton symport, reversible, encoded by BCER98_RS17070 or BCER98_RS05625.
- H2O [cytosol] + ATP [cytosol] + Cd2+ [cytosol] => ADP [cytosol] + Phosphate [cytosol] + H+ [cytosol] + Cd2+ [extracellular space]. Cadmium-translocating P-type ATPase (EC 3.6.3.3, 3.6.3.46, 3.A.3.-.-), encoded by BCER98_RS02290 and BCER98_RS02965.
- O2 + FMNH2 + Sulfoacetate => H2O + Glyoxalate + FMN + H+ + Sulfite in the cytosol. FMNH2-dependent monooxygenase (sulfoacetate), encoded by ssuD.
- H2O [cytosol] + ATP [cytosol] + Fe2+ [extracellular space] => ADP [cytosol] + Phosphate [cytosol] + H+ [cytosol] + Fe2+ [cytosol]. iron (II) transport via ABC system, encoded by feoB and BCER98_RS03355 and BCER98_RS03360.
- H2O [cytosol] + ATP [cytosol] + Phosphate [extracellular space] <=> ADP [cytosol] + 2 Phosphate [cytosol] + H+ [cytosol]. phosphate-transporting ATPase (EC 3.6.3.27, 3.A.1.7.-, 7.3.2.1), encoded by pstB and pstA and BCER98_RS03370 and pstA and pstC and BCER98_RS15130 and pstC.
- H2O [cytosol] + ATP [cytosol] + Zn2+ [extracellular space] => ADP [cytosol] + Phosphate [cytosol] + Zn2+ [cytosol] + H+ [cytosol]. zinc transport via ABC system (EC 3.A.1.15.-, 7.2.2.s), encoded by BCER98_RS15175 and BCER98_RS07990 and BCER98_RS15180.
- H2O [cytosol] + ATP [cytosol] + K+ [extracellular space] => ADP [cytosol] + Phosphate [cytosol] + H+ [cytosol] + K+ [cytosol]. K(+)-importing ATPase (EC 3.6.3.10, 3.6.3.12, 7.2.2.d), encoded by kdpB or kdpA or kdpC.
- O2 + Taurine + FMNH2 => H2O + FMN + H+ + Sulfite + Aminoacetaldehyde in the cytosol. FMN-dependent monooxygenase (taurine) (EC 1.14.14.5), encoded by ssuD.
- H2O [cytosol] + ATP [cytosol] + fe3 [extracellular space] => ADP [cytosol] + Phosphate [cytosol] + H+ [cytosol] + fe3 [cytosol]. ATP phosphohydrolase (ferric-ion-transporting) (EC 3.6.3.30, 7.2.2.e), no gene assigned.
- H2O [cytosol] + ATP [cytosol] + Hg2+ [cytosol] => ADP [cytosol] + Phosphate [cytosol] + H+ [cytosol] + Hg2+ [extracellular space]. Mercury (Hg+2) ABC transporter, encoded by BCER98_RS02290 and BCER98_RS02965.
- O2 + FMNH2 + ethanesulfonate => H2O + FMN + H+ + Acetaldehyde + Sulfite in the cytosol. FMNH2-dependent monooxygenase (ethanesulfonate), encoded by ssuD.
- O2 + FMNH2 + Isethionate => H2O + FMN + H+ + Sulfite + Glycolaldehyde in the cytosol. FMNH2-dependent monooxygenase (EC 1.14.14.5), encoded by ssuD.

Genes: BCER98_RS17070, BCER98_RS05625, BCER98_RS02290, BCER98_RS02965, ssuD, feoB, BCER98_RS03355, BCER98_RS03360, pstB, pstA, BCER98_RS03370, pstC, BCER98_RS15130, BCER98_RS15175, BCER98_RS07990, BCER98_RS15180, kdpB, kdpA, kdpC